Histidine metabolism in Homo sapiens
Subsystem of blankName (saracardoso/Metabolic_Models), a genome-scale metabolic model of Homo sapiens. It holds 15 reactions and 45 genes.

reaction | equation | compartment | EC | gene rule | PMID
MAR04658 | 5-formiminotetrahydrofolate + glutamate -> H+ + N-formimino-L-glutamate + THF | cytosol | 2.1.2.5 | FTCD | 10773664, 13672973, 14697341, 15272307, 7050870, 9677387 Closed in the default model.
Formation of homocarnosine | 4-aminobutyrate + ATP + histidine -> AMP + H+ + homocarnosine + PPi | cytosol | 6.3.2.11 | CARNS1 | 448355, 487087 Closed in the default model.
Hydrolysis of homocarnosine | H2O + homocarnosine -> 4-aminobutyrate + histidine | cytosol | 3.4.13.18, 3.4.13.20 | CNDP2 or CNDP1 | 2334521, 4026801 Closed in the default model.
MAR04428 | H+ + histidine -> CO2 + histamine | cytosol | 4.1.1.22, 4.1.1.28 | DDC or HDC | 11513473, 6778871 Closed in the default model.
MAR04429 | histamine + SAM -> H+ + N-methylhistamine + SAH | cytosol | 2.1.1.8 | HNMT | -
MAR04430 | H2O + N-methylhistamine + O2 -> H+ + H2O2 + methylimidazole-acetaldehyde + NH3 | cytosol | 1.4.3.4 | AOC1 or MAOB or AOC3 or AOC2 or MAOA | -
MAR04431 | H2O + methylimidazole-acetaldehyde + NAD+ -> 2 H+ + methylimidazoleacetic acid + NADH | cytosol | 1.2.1.5 | ALDH3B1 or ALDH3A1 or ALDH3B2 or ALDH1A3 | -
MAR08783 | H2O + histamine + O2 -> H+ + H2O2 + imidazole-4-acetaldehyde + NH3 | cytosol | 1.4.3.6, 1.4.3.21, 1.4.3.22 | AOC1 or AOC3 or AOC2 | -
MAR08784 | H2O + imidazole-4-acetaldehyde + NAD+ -> 2 H+ + imidazole-4-acetate + NADH | cytosol | 1.2.1.3 | ALDH3A2 or ALDH2 or ALDH1B1 or ALDH9A1 or ALDH7A1 | -
MAR04437 | histidine -> H+ + NH3 + urocanate | cytosol | 4.3.1.3 | HAL | 9432011 Closed in the default model.
MAR04712 | H2O + urocanate -> 4-imidazolone-5-propanoate | cytosol | 4.2.1.49 | UROC1 | 14702039
MAR04660 | 4-imidazolone-5-propanoate + H2O -> H+ + N-formimino-L-glutamate | cytosol | 3.5.2.7 | AMDHD1 | 13739526, 13914653
Formation of Methyl-Histidine | histidine + SAM <-> H+ + SAH + 3-Methylhistidine | cytosol | 2.1.1.- | - | 21962087
MAR05338 | acetyl-CoA + S-[2-carboxy-1-(1H-imidazol-4-yl)ethyl]-L-cysteine -> CoA + H+ + N-acetyl-S-[2-carboxy-1-(1H-imidazol-4-yl)ethyl]-L-cysteine | cytosol | 2.3.1.199 | ELOVL5 or ELOVL1 or ELOVL4 or ELOVL3 or ELOVL7 or ELOVL6 or ELOVL2 | 8898873, 11669511 Closed in the default model.
MAR05339 | H2O + N-acetyl-S-[2-carboxy-1-(1H-imidazol-4-yl)ethyl]-L-cysteine -> acetate + S-[2-carboxy-1-(1H-imidazol-4-yl)ethyl]-L-cysteine | cytosol | 3.5.1.- | SIRT2 or SIRT6 or ACER3 or SIRT1 or SIRT5 or OARD1 or ACY3 or MACROD1 or NAAA or SIRT3 or NTAQ1 or NTAN1 or MACROD2 or SIRT7 | 11669511, 8898873 Closed in the default model.